# Cardiolipin Biosynthesis CL(14:1(9Z)/14:1(9Z)/18:2(9Z,12Z)/22:1(13Z)) (SMP0097069, PW098092)

Organism: Drosophila melanogaster
Category: Metabolite Pathway / Metabolic

## Summary
Cardiolipin (CL) is an important component of the inner mitochondrial membrane where it constitutes about 20% of the total lipid composition. It is essential for the optimal function of numerous enzymes that are involved in mitochondrial energy metabolism (Wikipedia). Cardiolipin biosynthesis occurs mainly in the mitochondria, but there also exists an alternative synthesis route for CDP-diacylglycerol that takes place in the endoplasmic reticulum. This second route may supplement this pathway. All membrane-localized enzymes are coloured dark green in the image. First, dihydroxyacetone phosphate (or glycerone phosphate) from glycolysis is used by the cytosolic enzyme glycerol-3-phosphate dehydrogenase [NAD(+)] to synthesize sn-glycerol 3-phosphate. Second, the mitochondrial outer membrane enzyme glycerol-3-phosphate acyltransferase esterifies an acyl-group to the sn-1 position of sn-glycerol 3-phosphate to form 1-acyl-sn-glycerol 3-phosphate (lysophosphatidic acid or LPA). Third, the enzyme 1-acyl-sn-glycerol-3-phosphate acyltransferase converts LPA into phosphatidic acid (PA or 1,2-diacyl-sn-glycerol 3-phosphate) by esterifying an acyl-group to the sn-2 position of the glycerol backbone. PA is then transferred to the inner mitochondrial membrane to continue cardiolipin synthesis. Fourth, magnesium-dependent phosphatidate cytidylyltransferase catalyzes the conversion of PA into CDP-diacylglycerol. Fifth, CDP-diacylglycerol--glycerol-3-phosphate 3-phosphatidyltransferase synthesizes phosphatidylglycerophosphate (PGP). Sixth, phosphatidylglycerophosphatase and protein-tyrosine phosphatase dephosphorylates PGP to form phosphatidylglycerol (PG). Last, cardiolipin synthase catalyzes the synthesis of cardiolipin by transferring a phosphatidyl group from a second CDP-diacylglycerol to PG. It requires a divalent metal cation cofactor.

## Steps
1. NADH + Dihydroxyacetone phosphate + Hydrogen Ion => NAD + Glycerol 3-phosphate; catalysed by Glycerol-3-phosphate dehydrogenase [NAD(+)], cytoplasmic (Gpdh)
2. Myristoleoyl-CoA + Glycerol 3-phosphate => Coenzyme A + LPA(14:1(9Z)/0:0); catalysed by BcDNA.GH07066 (mino)
3. Myristoleoyl-CoA + LPA(14:1(9Z)/0:0) => Coenzyme A + PA(14:1(9Z)/14:1(9Z)); catalysed by 1-acyl-sn-glycerol-3-phosphate acyltransferase (Agpat1)
4. Transport: PA(14:1(9Z)/14:1(9Z)) [Mitochondrial Outer Membrane] => PA(14:1(9Z)/14:1(9Z)) [Mitochondrial Inner Membrane]
5. Cytidine triphosphate + PA(14:1(9Z)/14:1(9Z)) => CDP-DG(14:1(9Z)/14:1(9Z)) + Pyrophosphate; catalysed by Phosphatidate cytidylyltransferase (CdsA-RA); EC 2.7.7.41
6. CDP-DG(14:1(9Z)/14:1(9Z)) + Glycerol 3-phosphate => Cytidine monophosphate + PGP(14:1(9Z)/14:1(9Z)); catalysed by CDP-diacylglycerol--glycerol-3-phosphate 3-phosphatidyltransferase (PL D); EC 2.7.8.5
7. Water + PGP(14:1(9Z)/14:1(9Z)) => PG(14:1(9Z)/14:1(9Z)) + Phosphate; catalysed by Phosphatidylglycerophosphatase and protein-tyrosine phosphatase 1 (PTPMT1)
8. CDP-DG(18:2(9Z,12Z)/22:1(13Z)) + PG(14:1(9Z)/14:1(9Z)) => Cytidine monophosphate + CL(14:1(9Z)/14:1(9Z)/18:2(9Z,12Z)/22:1(13Z)); catalysed by Probable cardiolipin synthase (CMP-forming) (CLS)

## Linked pathways
Glycolysis via Dihydroxyacetone phosphate

## Proteins
Phosphatidate cytidylyltransferase (CdsA-RA, B6IDT4); BcDNA.GH07066 (mino, Q9Y137); 1-acyl-sn-glycerol-3-phosphate acyltransferase (Agpat1, Q9VYJ4); Glycerol-3-phosphate dehydrogenase [NAD(+)], cytoplasmic (Gpdh, Q9VML0); CDP-diacylglycerol--glycerol-3-phosphate 3-phosphatidyltransferase (PL D, Q9VE36); Phosphatidylglycerophosphatase and protein-tyrosine phosphatase 1 (PTPMT1, Q9VCI6); Probable cardiolipin synthase (CMP-forming) (CLS, Q9VBN4)

## Metabolites
CDP-DG(14:1(9Z)/14:1(9Z)); CDP-DG(18:2(9Z,12Z)/22:1(13Z)); CL(14:1(9Z)/14:1(9Z)/18:2(9Z,12Z)/22:1(13Z)); Coenzyme A; Cytidine monophosphate; Cytidine triphosphate; Dihydroxyacetone phosphate; Glycerol 3-phosphate; Hydrogen Ion; LPA(14:1(9Z)/0:0); Myristoleoyl-CoA; NAD; NADH; PA(14:1(9Z)/14:1(9Z)); PG(14:1(9Z)/14:1(9Z)); PGP(14:1(9Z)/14:1(9Z)); Phosphate; Pyrophosphate; Water

## References
PMID 21676256, PMID 22409430, PMID 21985965, PMID 10731132, PMID 12537568, PMID 12537572